A KEGG organism pathway
Organism: Bdellovibrio sp. NC01 (Prokaryotes > Bacteria > Bdellovibrionota > Bdellovibrio)
Projected from a reference pathway through KEGG orthologs, so not all of it need apply to this organism.

## Reactions
* Cholesterol => Cholest-4-en-3-one. Cholesterol + Oxygen <=> Cholest-4-en-3-one + Hydrogen peroxide (R01459, EC 1.1.3.6). Catalysed by cholesterol oxidase: DOE51_11915.
* 3-[(3aS,4S,5R,7aS)-5-Hydroxy-7a-methyl-1-oxooctahydro-1H-inden-4-yl]-3-oxopropanoyl-CoA => Acetyl-CoA + (3aS,4S,5R,7aS)-5-Hydroxy-7a-methyl-1-oxooctahydro-1H-indene-4-carboxyl-CoA. 3-[(3aS,4S,5R,7aS)-5-Hydroxy-7a-methyl-1-oxooctahydro-1H-inden-4-yl]-3-oxopropanoyl-CoA + CoA <=> (3aS,4S,5R,7aS)-5-Hydroxy-7a-methyl-1-oxooctahydro-1H-indene-4-carboxyl-CoA + Acetyl-CoA (R13479, EC 2.3.1.16). Catalysed by acetyl-CoA acyltransferase: DOE51_08725.
* 9-Carboxy-6-methyl-3,7-dioxononanoyl-CoA => Acetyl-CoA + 7-Carboxy-4-methyl-5-oxoheptanoyl-CoA. 9-Carboxy-6-methyl-3,7-dioxononanoyl-CoA + CoA <=> 7-Carboxy-4-methyl-5-oxoheptanoyl-CoA + Acetyl-CoA (R13483, EC 2.3.1.16). Catalysed by acetyl-CoA acyltransferase: DOE51_08725.
* 3,24-Dioxocholest-4-en-26-oyl-CoA => Propanoyl-CoA + 3-Oxochol-4-en-24-oyl-CoA. 3,24-Dioxocholest-4-en-26-oyl-CoA + CoA <=> 3-Oxochol-4-en-24-oyl-CoA + Propanoyl-CoA (R13467, EC 2.3.1.16). Catalysed by acetyl-CoA acyltransferase: DOE51_08725.
* 3,22-Dioxochol-4-en-24-oyl-CoA => Acetyl-CoA + 3-Oxopregnene-20-carboxyl-CoA. 3,22-Dioxochol-4-en-24-oyl-CoA + CoA <=> 3-Oxopregnene-20-carboxyl-CoA + Acetyl-CoA (R13471, EC 2.3.1.16). Catalysed by acetyl-CoA acyltransferase: DOE51_08725.

This pathway is Steroid degradation - Bdellovibrio sp. NC01.
KEGG pathway bdc00984
Class: Metabolism > Xenobiotics biodegradation and metabolism
